# beta-Lactam resistance - Chlamydia psittaci VS225
KEGG pathway cpsv01501
Organism: Chlamydia psittaci VS225 (Prokaryotes > Bacteria > Chlamydiota > Chlamydia)
Genes are placed on KEGG's reference pathway by orthology. The organism may not use every step.
Class: Human Diseases > Drug resistance: antimicrobial

[Interactions and regulation (reference wiring, genes placed by orthology)]
  beta-Lactam antibiotics inhibits B600_0432 [ftsI].
  beta-Lactam antibiotics indirectly activates B600_0627 [oppA] group (B600_0627 [oppA], B600_0691 [oppB], B600_0692 [oppC], B600_0694 [oppD], B600_0693 [oppF]).

[Genes]
  B600_0627: bacterial extracellular solute-binding s, 5 Middle family protein [K15580]
  B600_0691: binding--dependent transport system inner membrane component family protein [K15581]
  B600_0692: binding--dependent transport system inner membrane component family protein [K15582]
  B600_0694: ABC transporter family protein [K15583]
  B600_0693: ABC transporter family protein [K10823]
  B600_0432: penicillin binding transpeptidase domain protein [K03587; EC 3.4.16.4]
